One subsystem of Lactobacillus coryniformis subsp. coryniformis KCTC 3167 (Tjmoutinho/Lactobacillus), a genome-scale metabolic model of Loigolactobacillus coryniformis subsp. coryniformis KCTC 3167 = DSM 20001: 3 reactions and 5 genes.
The model file names no subsystems; reactions are grouped by the subsystem or pathway that their identifiers have in BiGG, VMH, KEGG or MetaCyc, so a group may be only a fragment of its pathway.

1. Sedoheptulose 1,7-bisphosphate D-glyceraldehyde-3-phosphate-lyase, EC 4.1.2.-, 4.1.2.13
   Sedoheptulose 1,7-bisphosphate <=> Glycerone-phosphate + D-Erythrose4-phosphate  (cytosol)
   Genes: 913848_._3_._peg_._2557

2. D-Fructose 6-phosphate:D-glyceraldehyde-3-phosphate glycolaldehyde transferase, EC 2.2.1.1
   D-fructose-6-phosphate + Glyceraldehyde3-phosphate <=> D-Xylulose5-phosphate + D-Erythrose4-phosphate  (cytosol)
   Genes: 913848_._3_._peg_._159 or 913848_._3_._peg_._626

3. D-fructose-6-phosphate D-erythrose-4-phosphate-lyase (adding phosphate; acetyl-phosphate-forming), EC 4.1.2.22
   Phosphate + D-fructose-6-phosphate => H2O + Acetylphosphate + D-Erythrose4-phosphate  (cytosol)
   Genes: 913848_._3_._peg_._2031 or 913848_._3_._peg_._2581

Subsystem: Carbon fixation in photosynthetic organisms